AGORA 1.03 Grimontia hollisae CIP 101886: Fatty acid synthesis
Organism: Grimontia hollisae CIP 101886
114 reactions and 14 genes.

reaction | equation | compartment | EC | gene rule | PMID
EAR121x: enoyl-[acyl-carrier-protein] reductase (NADH) (n-C12:1) | H+ + NADH + trans-3-cis-5-dodecenoyl-[acyl-carrier protein] → cis-dodec-5-enoyl-[acyl-carrier protein] (n-C12:1) + NAD+ | cytosol | 1.3.1.9 | - | -
3OAS141: 3-oxoacyl-[acyl-carrier-protein] synthase (n-C14:1) | cis-dodec-5-enoyl-[acyl-carrier protein] (n-C12:1) + H+ + Malonyl-[acyl-carrier protein] → 3-oxo-cis-myristol-7-eoyl-[acyl-carrier protein] + acyl carrier protein + CO2 | cytosol | 2.3.1.41 | - | -
AACPS7: acyl-[acyl-carrier-protein] synthetase  (n-C12:0) | acyl carrier protein + ATP + laurate → AMP + Dodecanoyl-ACP (n-C12:0ACP) + Diphosphate | cytosol | 6.2.1. | - | -
3OAS140: 3-oxoacyl-[acyl-carrier-protein] synthase (n-C14:0) | Dodecanoyl-ACP (n-C12:0ACP) + H+ + Malonyl-[acyl-carrier protein] → 3-Oxotetradecanoyl-[acyl-carrier protein] + acyl carrier protein + CO2 | cytosol | 2.3.1.86 | ((g.2925.peg.2977 or g.2925.peg.1229) and g.2925.peg.2578) or g.2925.peg.2276 | -
3OAR140: 3-oxoacyl-[acyl-carrier-protein] reductase (n-C14:0) | 3-Oxotetradecanoyl-[acyl-carrier protein] + H+ + NADPH ⇌ (R)-3-Hydroxytetradecanoyl-[acyl-carrier protein] + NADP+ | cytosol | 1.1.1.100, 2.3.1.-, 2.3.1.85 | g.2925.peg.2186 or g.2925.peg.942 | -
FAS140ACPrev: Fatty-acyl-ACP synthase (n-C14:0ACP), reversed | acyl carrier protein + CO2 + H2O + Myristoyl-ACP (n-C14:0ACP) + 2 NADP+ → Dodecanoyl-ACP (n-C12:0ACP) + 3 H+ + Malonyl-[acyl-carrier protein] + 2 NADPH | cytosol | - | unknown gene | -
3OAS100: 3-oxoacyl-[acyl-carrier-protein] synthase (n-C10:0) | H+ + Malonyl-[acyl-carrier protein] + Octanoyl-ACP (n-C8:0ACP) → 3-Oxodecanoyl-[acyl-carrier protein] + acyl carrier protein + CO2 | cytosol | 2.3.1.86 | ((g.2925.peg.1229 or g.2925.peg.2977) and g.2925.peg.2578) or g.2925.peg.2276 | -
3OAR100: 3-oxoacyl-[acyl-carrier-protein] reductase (n-C10:0) | 3-Oxodecanoyl-[acyl-carrier protein] + H+ + NADPH ⇌ (R)-3-Hydroxydecanoyl-[acyl-carrier protein] + NADP+ | cytosol | 1.1.1.100, 2.3.1.-, 2.3.1.85 | g.2925.peg.942 or g.2925.peg.2186 | -
3OAS10M11: 10-methyl-undecanoyl-ACPmalonyl-[acyl-carrier-protein] C-acyltransferase (decarboxylating) | 10-methyl-undecanoyl-ACP + H+ + Malonyl-[acyl-carrier protein] → 12-methyl-3-oxo-tridecanoyl-ACP + acyl carrier protein + CO2 | cytosol | - | (g.2925.peg.1229 or g.2925.peg.2977) and g.2925.peg.2578 | -
3OAR12M13: 12-methyl-3-oxo-tridecanoyl-ACPNADP+ oxidoreductase | 12-methyl-3-oxo-tridecanoyl-ACP + H+ + NADPH ⇌ 12-methyl-3-hydroxy-tridecanoyl-ACP + NADP+ | cytosol | - | g.2925.peg.942 or g.2925.peg.2186 | -
3OAS10M12: 10-methyl-dodecanoyl-ACPmalonyl-[acyl-carrier-protein] C-acyltransferase (decarboxylating) | 10-methyl-dodecanoyl-ACP + H+ + Malonyl-[acyl-carrier protein] → 12-methyl-3-oxo-tetra-decanoyl-ACP + acyl carrier protein + CO2 | cytosol | - | (g.2925.peg.1229 or g.2925.peg.2977) and g.2925.peg.2578 | -
3OAR12M14: 12-methyl-3-oxo-tetra-decanoyl-ACPNADP+ oxidoreductase | 12-methyl-3-oxo-tetra-decanoyl-ACP + H+ + NADPH ⇌ 12-methyl-3-hydroxy-tetra-decanoyl-ACP + NADP+ | cytosol | - | g.2925.peg.942 or g.2925.peg.2186 | -
3HAD12M14: 12-methyl-3-hydroxy-tetra-decanoyl-ACP hydro-lyase | 12-methyl-3-hydroxy-tetra-decanoyl-ACP → 12-methyl-trans-tetra-dec-2-enoyl-ACP + H2O | cytosol | - | unknown gene | -
EAR12M14x: 12-methyl-trans-tetra-dec-2-enoyl-ACPNAD+ oxidoreductase (A-specific) | 12-methyl-trans-tetra-dec-2-enoyl-ACP + H+ + NADH → 12-methyl-tetra-decanoyl-ACP + NAD+ | cytosol | - | unknown gene | -
3OAS12M14: 12-methyl-tetra-decanoyl-ACPmalonyl-[acyl-carrier-protein] C-acyltransferase (decarboxylating) | 12-methyl-tetra-decanoyl-ACP + H+ + Malonyl-[acyl-carrier protein] → 14-methyl-3-oxo-hexa-decanoyl-ACP + acyl carrier protein + CO2 | cytosol | - | (g.2925.peg.2977 or g.2925.peg.1229) and g.2925.peg.2578 | -
3OAR14M16: 14-methyl-3-oxo-hexa-decanoyl-ACPNADP+ oxidoreductase | 14-methyl-3-oxo-hexa-decanoyl-ACP + H+ + NADPH ⇌ 14-methyl-3-hydroxy-hexa-decanoyl-ACP + NADP+ | cytosol | - | g.2925.peg.942 or g.2925.peg.2186 | -
3HAD14M16: 14-methyl-3-hydroxy-hexa-decanoyl-ACP hydro-lyase | 14-methyl-3-hydroxy-hexa-decanoyl-ACP → 14-methyl-trans-hexa-dec-2-enoyl-ACP + H2O | cytosol | - | unknown gene | -
EAR14M16x: 14-methyl-trans-hexa-dec-2-enoyl-ACPNAD+ oxidoreductase (A-specific) | 14-methyl-trans-hexa-dec-2-enoyl-ACP + H+ + NADH → 14-methyl-hexa-decanoyl-ACP + NAD+ | cytosol | - | unknown gene | -
3OAS11M12: 11-methyl-dodecanoyl-ACPmalonyl-[acyl-carrier-protein] C-acyltransferase (decarboxylating) | 11-methyl-dodecanoyl-ACP + H+ + Malonyl-[acyl-carrier protein] → 13-methyl-3-oxo-tetra-decanoyl-ACP + acyl carrier protein + CO2 | cytosol | - | g.2925.peg.2578 and (g.2925.peg.2977 or g.2925.peg.1229) | -
3OAR13M14: 13-methyl-3-oxo-tetra-decanoyl-ACPNADP+ oxidoreductase | 13-methyl-3-oxo-tetra-decanoyl-ACP + H+ + NADPH ⇌ 13-methyl-3-hydroxy-tetra-decanoyl-ACP + NADP+ | cytosol | - | g.2925.peg.942 or g.2925.peg.2186 | -
3HAD13M14: 13-methyl-3-hydroxy-tetra-decanoyl-ACP hydro-lyase | 13-methyl-3-hydroxy-tetra-decanoyl-ACP → 13-methyl-trans-tetra-dec-2-enoyl-ACP + H2O | cytosol | - | unknown gene | -
EAR13M14x: 13-methyl-trans-tetra-dec-2-enoyl-ACPNAD+ oxidoreductase (A-specific) | 13-methyl-trans-tetra-dec-2-enoyl-ACP + H+ + NADH → 13-methyl-tetra-decanoyl-ACP + NAD+ | cytosol | - | unknown gene | -
3OAS13M14: 13-methyl-tetra-decanoyl-ACPmalonyl-[acyl-carrier-protein] C-acyltransferase (decarboxylating) | 13-methyl-tetra-decanoyl-ACP + H+ + Malonyl-[acyl-carrier protein] → 15-methyl-3-oxo-hexa-decanoyl-ACP + acyl carrier protein + CO2 | cytosol | - | g.2925.peg.2578 and (g.2925.peg.2977 or g.2925.peg.1229) | -
3OAR15M16: 15-methyl-3-oxo-hexa-decanoyl-ACPNADP+ oxidoreductase | 15-methyl-3-oxo-hexa-decanoyl-ACP + H+ + NADPH ⇌ 15-methyl-3-hydroxy-hexa-decanoyl-ACP + NADP+ | cytosol | - | g.2925.peg.2186 or g.2925.peg.942 | -
3HAD15M16: 15-methyl-3-hydroxy-hexa-decanoyl-ACP hydro-lyase | 15-methyl-3-hydroxy-hexa-decanoyl-ACP → 15-methyl-trans-hexa-dec-2-enoyl-ACP + H2O | cytosol | - | unknown gene | -
EAR15M16x: 15-methyl-trans-hexa-dec-2-enoyl-ACPNAD+ oxidoreductase (A-specific) | 15-methyl-trans-hexa-dec-2-enoyl-ACP + H+ + NADH → 15-methyl-hexa-decanoyl-ACP + NAD+ | cytosol | - | unknown gene | -
3OAS120: 3-oxoacyl-[acyl-carrier-protein] synthase (n-C12:0) | Decanoyl-ACP (n-C10:0ACP) + H+ + Malonyl-[acyl-carrier protein] → 3-Oxododecanoyl-[acyl-carrier protein] + acyl carrier protein + CO2 | cytosol | 2.3.1.86 | (g.2925.peg.2578 and (g.2925.peg.2977 or g.2925.peg.1229)) or g.2925.peg.2276 | -
3OAR120: 3-oxoacyl-[acyl-carrier-protein] reductase (n-C12:0) | 3-Oxododecanoyl-[acyl-carrier protein] + H+ + NADPH ⇌ (R)-3-Hydroxydodecanoyl-[acyl-carrier protein] + NADP+ | cytosol | 1.1.1.100, 2.3.1.-, 2.3.1.85 | g.2925.peg.942 or g.2925.peg.2186 | -
3OAS121: 3-oxoacyl-[acyl-carrier-protein] synthase (n-C12:1) | cis-dec-3-enoyl-[acyl-carrier protein] (n-C10:1) + H+ + Malonyl-[acyl-carrier protein] → 3-oxo-cis-dodec-5-enoyl-[acyl-carrier protein] + acyl carrier protein + CO2 | cytosol | 2.3.1.41 | - | -
3OAS12M13: 12-methyl-tridecanoyl-ACPmalonyl-[acyl-carrier-protein] C-acyltransferase (decarboxylating) | 12-methyl-tridecanoyl-ACP + H+ + Malonyl-[acyl-carrier protein] → 14-methyl-3-oxo-pentadecanoyl-ACP + acyl carrier protein + CO2 | cytosol | - | g.2925.peg.2578 and (g.2925.peg.1229 or g.2925.peg.2977) | -
3OAR14M15: 14-methyl-3-oxo-pentadecanoyl-ACPNADP+ oxidoreductase | 14-methyl-3-oxo-pentadecanoyl-ACP + H+ + NADPH ⇌ 14-methyl-3-hydroxy-pentadecanoyl-ACP + NADP+ | cytosol | - | g.2925.peg.2186 or g.2925.peg.942 | -
3OAS160: 3-oxoacyl-[acyl-carrier-protein] synthase (n-C16:0) | H+ + Malonyl-[acyl-carrier protein] + Myristoyl-ACP (n-C14:0ACP) → 3-Oxohexadecanoyl-[acyl-carrier protein] + acyl carrier protein + CO2 | cytosol | 2.3.1.86 | ((g.2925.peg.1229 or g.2925.peg.2977) and g.2925.peg.2578) or g.2925.peg.2276 | -
3OAR160: 3-oxoacyl-[acyl-carrier-protein] reductase (n-C16:0) | 3-Oxohexadecanoyl-[acyl-carrier protein] + H+ + NADPH ⇌ R-3-hydroxypalmitoyl-[acyl-carrier protein] + NADP+ | cytosol | 1.1.1.100, 2.3.1.-, 2.3.1.85 | g.2925.peg.2186 or g.2925.peg.942 | -
3OAS161: 3-oxoacyl-[acyl-carrier-protein] synthase (n-C16:1) | H+ + Malonyl-[acyl-carrier protein] + cis-tetradec-7-enoyl-[acyl-carrier protein] (n-C14:1) → 3-oxo-cis-palm-9-eoyl-[acyl-carrier protein] + acyl carrier protein + CO2 | cytosol | 2.3.1.41 | - | -
3OAS180: 3-oxoacyl-[acyl-carrier-protein] synthase (n-C18:0) | H+ + Malonyl-[acyl-carrier protein] + Palmitoyl-ACP (n-C16:0ACP) → 3-Oxooctadecanoyl-[acyl-carrier protein] + acyl carrier protein + CO2 | cytosol | 2.3.1.41 | (g.2925.peg.1229 or g.2925.peg.2977) and g.2925.peg.2578 | -
3OAR180: 3-oxoacyl-[acyl-carrier-protein] reductase (n-C18:0) | 3-Oxooctadecanoyl-[acyl-carrier protein] + H+ + NADPH ⇌ (R)-3-Hydroxyoctadecanoyl-[acyl-carrier protein] + NADP+ | cytosol | 1.1.1.100 | g.2925.peg.2186 or g.2925.peg.942 | -
3OAS181: 3-oxoacyl-[acyl-carrier-protein] synthase (n-C18:1) | H+ + cis-hexadec-9-enoyl-[acyl-carrier protein] (n-C16:1) + Malonyl-[acyl-carrier protein] → 3-oxo-cis-vacc-11-enoyl-[acyl-carrier protein] + acyl carrier protein + CO2 | cytosol | 2.3.1.179 | - | -
3OAS2M3: 2-methylpropionyl-ACPmalonyl-[acyl-carrier-protein] C-acyltransferase (decarboxylating) | 2-methylpropionyl-ACP,isobutyryl-ACP + H+ + Malonyl-[acyl-carrier protein] → 4-methyl-3-oxo-pentanoyl-ACP + acyl carrier protein + CO2 | cytosol | - | g.2925.peg.2578 and (g.2925.peg.1229 or g.2925.peg.2977) | -
3OAR4M5: 4-methyl-3-oxo-pentanoyl-ACPNADP+ oxidoreductase | 4-methyl-3-oxo-pentanoyl-ACP + H+ + NADPH ⇌ 4-methyl-3-hydroxy-pentanoyl-ACP + NADP+ | cytosol | - | g.2925.peg.942 or g.2925.peg.2186 | -
3OAS3M4: 3-methylbutanoyl-ACPmalonyl-[acyl-carrier-protein] C-acyltransferase (decarboxylating) | 3-methylbutanoyl-ACP,isovaleryl-ACP + H+ + Malonyl-[acyl-carrier protein] → 5-methyl-3-oxo-hexanoyl-ACP + acyl carrier protein + CO2 | cytosol | - | (g.2925.peg.1229 or g.2925.peg.2977) and g.2925.peg.2578 | -
3OAR5M6: 5-methyl-3-oxo-hexanoyl-ACPNADP+ oxidoreductase | 5-methyl-3-oxo-hexanoyl-ACP + H+ + NADPH ⇌ 5-methyl-3-hydroxy-hexanoyl-ACP + NADP+ | cytosol | - | g.2925.peg.942 or g.2925.peg.2186 | -
3HAD5M6: 5-methyl-3-hydroxy-hexanoyl-ACP hydro-lyase | 5-methyl-3-hydroxy-hexanoyl-ACP → 5-methyl-trans-hex-2-enoyl-ACP + H2O | cytosol | - | unknown gene | -
EAR5M6: 5mthex2eACP[c][e]:nad[c]P+ oxidoreductase (A-specific) | 5-methyl-trans-hex-2-enoyl-ACP + H+ + NADPH → 5-methyl-hexanoyl-ACP + NADP+ | cytosol | - | unknown gene | -
3OAS5M6: 5-methyl-hexanoyl-ACPmalonyl-[acyl-carrier-protein] C-acyltransferase (decarboxylating) | 5-methyl-hexanoyl-ACP + H+ + Malonyl-[acyl-carrier protein] → 7-methyl-3-oxo-octanoyl-ACP + acyl carrier protein + CO2 | cytosol | - | g.2925.peg.2578 and (g.2925.peg.1229 or g.2925.peg.2977) | -
3OAR7M8: 7-methyl-3-oxo-octanoyl-ACPNADP+ oxidoreductase | 7-methyl-3-oxo-octanoyl-ACP + H+ + NADPH ⇌ 7-methyl-3-hydroxy-octanoyl-ACP + NADP+ | cytosol | - | g.2925.peg.942 or g.2925.peg.2186 | -
3HAD7M8: 7-methyl-3-hydroxy-octanoyl-ACP hydro-lyase | 7-methyl-3-hydroxy-octanoyl-ACP → 7-methyl-trans-oct-2-enoyl-ACP + H2O | cytosol | - | unknown gene | -
EAR7M8: 7mtoct2eACP[c][e]:nad[c]P+ oxidoreductase (A-specific) | 7-methyl-trans-oct-2-enoyl-ACP + H+ + NADPH → 7-methyl-octanoyl-ACP + NADP+ | cytosol | - | unknown gene | -
3OAS7M8: 7-methyl-octanoyl-ACPmalonyl-[acyl-carrier-protein] C-acyltransferase (decarboxylating) | 7-methyl-octanoyl-ACP + H+ + Malonyl-[acyl-carrier protein] → 9-methyl-3-oxo-decanoyl-ACP + acyl carrier protein + CO2 | cytosol | - | g.2925.peg.2578 and (g.2925.peg.2977 or g.2925.peg.1229) | -
3OAR9M10: 9-methyl-3-oxo-decanoyl-ACPNADP+ oxidoreductase | 9-methyl-3-oxo-decanoyl-ACP + H+ + NADPH ⇌ 9-methyl-3-hydroxy-decanoyl-ACP + NADP+ | cytosol | - | g.2925.peg.2186 or g.2925.peg.942 | -
3HAD9M10: 9-methyl-3-hydroxy-decanoyl-ACP hydro-lyase | 9-methyl-3-hydroxy-decanoyl-ACP → 9-methyl-trans-dec-2-enoyl-ACP + H2O | cytosol | - | unknown gene | -
EAR9M10x: 9-methyl-trans-dec-2-enoyl-ACPNAD+ oxidoreductase (A-specific) | 9-methyl-trans-dec-2-enoyl-ACP + H+ + NADH → 9-methyl-decanoyl-ACP + NAD+ | cytosol | - | unknown gene | -
3OAS9M10: 9-methyl-decanoyl-ACPmalonyl-[acyl-carrier-protein] C-acyltransferase (decarboxylating) | 9-methyl-decanoyl-ACP + H+ + Malonyl-[acyl-carrier protein] → 11-methyl-3-oxo-dodecanoyl-ACP + acyl carrier protein + CO2 | cytosol | - | (g.2925.peg.1229 or g.2925.peg.2977) and g.2925.peg.2578 | -
3OAR11M12: 11-methyl-3-oxo-dodecanoyl-ACPNADP+ oxidoreductase | 11-methyl-3-oxo-dodecanoyl-ACP + H+ + NADPH ⇌ 11-methyl-3-hydroxy-dodecanoyl-ACP + NADP+ | cytosol | - | g.2925.peg.2186 or g.2925.peg.942 | -
3HAD11M12: 11-methyl-3-hydroxy-dodecanoyl-ACP hydro-lyase | 11-methyl-3-hydroxy-dodecanoyl-ACP → 11-methyl-trans-dodec-2-enoyl-ACP + H2O | cytosol | - | unknown gene | -
EAR11M12x: 11-methyl-trans-dodec-2-enoyl-ACPNAD+ oxidoreductase (A-specific) | 11-methyl-trans-dodec-2-enoyl-ACP + H+ + NADH → 11-methyl-dodecanoyl-ACP + NAD+ | cytosol | - | unknown gene | -
3OAS4M3O6: 4-methyl-3-oxo-hexanoyl-ACPmalonyl-[acyl-carrier-protein] C-acyltransferase (decarboxylating) | 2-methylbutanoyl-ACP,2-methylbutyryl-ACP + H+ + Malonyl-[acyl-carrier protein] → 4-methyl-3-oxo-hexanoyl-ACP + acyl carrier protein + CO2 | cytosol | - | (g.2925.peg.2977 or g.2925.peg.1229) and g.2925.peg.2578 | -
3OAR4M6: 4-methyl-3-oxo-hexanoyl-ACPNADP+ oxidoreductase | 4-methyl-3-oxo-hexanoyl-ACP + H+ + NADPH ⇌ 4-methyl-3-hydroxy-hexanoyl-ACP + NADP+ | cytosol | - | g.2925.peg.2186 or g.2925.peg.942 | -
3HAD4M6: 4-methyl-3-hydroxy-hexanoyl-ACP hydro-lyase | 4-methyl-3-hydroxy-hexanoyl-ACP → 4-methyl-trans-hex-2-enoyl-ACP + H2O | cytosol | - | unknown gene | -
EAR4M6: 4mthex2eACP[c][e]:nad[c]P+ oxidoreductase (A-specific) | 4-methyl-trans-hex-2-enoyl-ACP + H+ + NADPH → 4-methyl-hexanoyl-ACP + NADP+ | cytosol | - | unknown gene | -
3OAS4M6: 4-methyl-hexanoyl-ACPmalonyl-[acyl-carrier-protein] C-acyltransferase (decarboxylating) | 4-methyl-hexanoyl-ACP + H+ + Malonyl-[acyl-carrier protein] → 6-methyl-3-oxo-octanoyl-ACP + acyl carrier protein + CO2 | cytosol | - | (g.2925.peg.1229 or g.2925.peg.2977) and g.2925.peg.2578 | -
3OAR6M8: 6-methyl-3-oxo-octanoyl-ACPNADP+ oxidoreductase | 6-methyl-3-oxo-octanoyl-ACP + H+ + NADPH ⇌ 6-methyl-3-hydroxy-octanoyl-ACP + NADP+ | cytosol | - | g.2925.peg.2186 or g.2925.peg.942 | -
3HAD6M8: 6-methyl-3-hydroxy-octanoyl-ACP hydro-lyase | 6-methyl-3-hydroxy-octanoyl-ACP → 6-methyl-trans-oct-2-enoyl-ACP + H2O | cytosol | - | unknown gene | -
EAR6M8x: 6-methyl-trans-oct-2-enoyl-ACPNAD+ oxidoreductase (A-specific) | 6-methyl-trans-oct-2-enoyl-ACP + H+ + NADH → 6-methyl-octanoyl-ACP + NAD+ | cytosol | - | unknown gene | -
3OAS6M8: 6-methyl-octanoyl-ACPmalonyl-[acyl-carrier-protein] C-acyltransferase (decarboxylating) | 6-methyl-octanoyl-ACP + H+ + Malonyl-[acyl-carrier protein] → 8-methyl-3-oxo-decanoyl-ACP + acyl carrier protein + CO2 | cytosol | - | (g.2925.peg.2977 or g.2925.peg.1229) and g.2925.peg.2578 | -
3OAR8M10: 8-methyl-3-oxo-decanoyl-ACPNADP+ oxidoreductase | 8-methyl-3-oxo-decanoyl-ACP + H+ + NADPH ⇌ 8-methyl-3-hydroxy-decanoyl-ACP + NADP+ | cytosol | - | g.2925.peg.942 or g.2925.peg.2186 | -
3HAD8M10: 8-methyl-3-hydroxy-decanoyl-ACP hydro-lyase | 8-methyl-3-hydroxy-decanoyl-ACP → 8-methyl-trans-dec-2-enoyl-ACP + H2O | cytosol | - | unknown gene | -
EAR8M10x: 8-methyl-trans-dec-2-enoyl-ACPNAD+ oxidoreductase (A-specific) | 8-methyl-trans-dec-2-enoyl-ACP + H+ + NADH → 8-methyl-decanoyl-ACP + NAD+ | cytosol | - | unknown gene | -
3OAS8M10: 8-methyl-decanoyl-ACPmalonyl-[acyl-carrier-protein] C-acyltransferase (decarboxylating) | 8-methyl-decanoyl-ACP + H+ + Malonyl-[acyl-carrier protein] → 10-methyl-3-oxo-dodecanoyl-ACP + acyl carrier protein + CO2 | cytosol | - | (g.2925.peg.2977 or g.2925.peg.1229) and g.2925.peg.2578 | -
3OAR10M12: 10-methyl-3-oxo-dodecanoyl-ACPNADP+ oxidoreductase | 10-methyl-3-oxo-dodecanoyl-ACP + H+ + NADPH ⇌ 10-methyl-3-hydroxy-dodecanoyl-ACP + NADP+ | cytosol | - | g.2925.peg.2186 or g.2925.peg.942 | -
3HAD10M12: 10-methyl-3-hydroxy-dodecanoyl-ACP hydro-lyase | 10-methyl-3-hydroxy-dodecanoyl-ACP → 10-methyl-trans-dodec-2-enoyl-ACP + H2O | cytosol | - | unknown gene | -
EAR10M12x: 10-methyl-trans-dodec-2-enoyl-ACPNAD+ oxidoreductase (A-specific) | 10-methyl-trans-dodec-2-enoyl-ACP + H+ + NADH → 10-methyl-dodecanoyl-ACP + NAD+ | cytosol | - | unknown gene | -
3OAS4M5: 4-methyl-pentanoyl-ACPmalonyl-[acyl-carrier-protein] C-acyltransferase (decarboxylating) | 4-methyl-pentanoyl-ACP + H+ + Malonyl-[acyl-carrier protein] → 6-methyl-3-oxo-heptanoyl-ACP + acyl carrier protein + CO2 | cytosol | - | g.2925.peg.2578 and (g.2925.peg.1229 or g.2925.peg.2977) | -
3OAR6M7: 6-methyl-3-oxo-heptanoyl-ACPNADP+ oxidoreductase | 6-methyl-3-oxo-heptanoyl-ACP + H+ + NADPH ⇌ 6-methyl-3-hydroxy-heptanoyl-ACP + NADP+ | cytosol | - | g.2925.peg.942 or g.2925.peg.2186 | -
3OAS60: 3-oxoacyl-[acyl-carrier-protein] synthase (n-C6:0) | Butyryl-ACP (n-C4:0ACP) + H+ + Malonyl-[acyl-carrier protein] → 3-Oxohexanoyl-[acyl-carrier protein] + acyl carrier protein + CO2 | cytosol | 2.3.1.86 | ((g.2925.peg.2977 or g.2925.peg.1229) and g.2925.peg.2578) or g.2925.peg.2276 | -
3OAR60: 3-oxoacyl-[acyl-carrier-protein] reductase (n-C6:0) | 3-Oxohexanoyl-[acyl-carrier protein] + H+ + NADPH ⇌ (R)-3-Hydroxyhexanoyl-[acyl-carrier protein] + NADP+ | cytosol | 1.1.1.100, 2.3.1.-, 2.3.1.85 | g.2925.peg.2186 or g.2925.peg.942 | -
3OAS6M7: 6-methyl-heptanoyl-ACPmalonyl-[acyl-carrier-protein] C-acyltransferase (decarboxylating) | 6-methyl-heptanoyl-ACP + H+ + Malonyl-[acyl-carrier protein] → 8-methyl-3-oxo-nonanoyl-ACP + acyl carrier protein + CO2 | cytosol | - | (g.2925.peg.1229 or g.2925.peg.2977) and g.2925.peg.2578 | -
3OAR8M9: 8-methyl-3-oxo-nonanoyl-ACPNADP+ oxidoreductase | 8-methyl-3-oxo-nonanoyl-ACP + H+ + NADPH ⇌ 8-methyl-3-hydroxy-nonanoyl-ACP + NADP+ | cytosol | - | g.2925.peg.2186 or g.2925.peg.942 | -
3OAS80: 3-oxoacyl-[acyl-carrier-protein] synthase (n-C8:0) | H+ + Hexanoyl-ACP (n-C6:0ACP) + Malonyl-[acyl-carrier protein] → 3-Oxooctanoyl-[acyl-carrier protein] + acyl carrier protein + CO2 | cytosol | 2.3.1.86 | (g.2925.peg.2578 and (g.2925.peg.2977 or g.2925.peg.1229)) or g.2925.peg.2276 | -
3OAR80: 3-oxoacyl-[acyl-carrier-protein] reductase (n-C8:0) | 3-Oxooctanoyl-[acyl-carrier protein] + H+ + NADPH ⇌ (R)-3-Hydroxyoctanoyl-[acyl-carrier protein] + NADP+ | cytosol | 1.1.1.100, 2.3.1.-, 2.3.1.85 | g.2925.peg.942 or g.2925.peg.2186 | -
3OAS8M9: 8-methyl-nonanoyl-ACPmalonyl-[acyl-carrier-protein] C-acyltransferase (decarboxylating) | 8-methyl-nonanoyl-ACP + H+ + Malonyl-[acyl-carrier protein] → 10-methyl-3-oxo-undecanoyl-ACP + acyl carrier protein + CO2 | cytosol | - | (g.2925.peg.2977 or g.2925.peg.1229) and g.2925.peg.2578 | -
3OAR10M11: 10-methyl-3-oxo-undecanoyl-ACPNADP+ oxidoreductase | 10-methyl-3-oxo-undecanoyl-ACP + H+ + NADPH ⇌ 10-methyl-3-hydroxy-undecanoyl-ACP + NADP+ | cytosol | - | g.2925.peg.942 or g.2925.peg.2186 | -
KAS14: beta-ketoacyl-ACP synthase | Acetyl-ACP + H+ + Malonyl-[acyl-carrier protein] → acyl carrier protein + Acetoacetyl-ACP + CO2 | cytosol | 2.3.1.-, 2.3.1.179, 2.3.1.180 | ((g.2925.peg.1229 or g.2925.peg.2977) and g.2925.peg.2578) or g.2925.peg.2276 | -
3OAR40: 3-oxoacyl-[acyl-carrier-protein] reductase (n-C4:0) | Acetoacetyl-ACP + H+ + NADPH ⇌ (3R)-3-Hydroxyacyl-[acyl-carrier protein] + NADP+ | cytosol | 1.1.1.100 | g.2925.peg.2186 or g.2925.peg.942 | -
KAS_HP: 3-hydroxy-palmetoyl-ACP synthesis | 2 H+ + Malonyl-[acyl-carrier protein] + Myristoyl-ACP (n-C14:0ACP) + NADPH → R-3-hydroxypalmitoyl-[acyl-carrier protein] + acyl carrier protein + CO2 + NADP+ | cytosol | - | - | -
EAR161x: enoyl-[acyl-carrier-protein] reductase (NADH) (n-C16:1) | H+ + NADH + trans-3-cis-9-palmitoleoyl-[acyl-carrier protein] → cis-hexadec-9-enoyl-[acyl-carrier protein] (n-C16:1) + NAD+ | cytosol | 1.3.1.9 | - | -
EAR181x: enoyl-[acyl-carrier-protein] reductase (NADH) (n-C18:1) | H+ + NADH + trans-3-cis-11-vacceoyl-[acyl-carrier protein] → NAD+ + cis-octadec-11-enoyl-[acyl-carrier protein] (n-C18:1) | cytosol | 1.3.1.9 | - | -
ECOAH12: 3-hydroxyacyl-CoA dehydratase (3-hydroxyisobutyryl-CoA) | 2-Methylprop-2-enoyl-CoA + H2O → (S)-3-Hydroxyisobutyryl-CoA | cytosol | 4.2.1.17 | g.2925.peg.2581 or g.2925.peg.96 | -
ECOAH9: 2-Methylprop-2-enoyl-CoA (2-Methylbut-2-enoyl-CoA) | 2-methylcrotonoyl-CoA(4-) + H2O ⇌ (2S,3S)-3-hydroxy-2-methylbutanoyl-CoA(4-) | cytosol | - | g.2925.peg.96 or g.2925.peg.2581 | -
HACD9: 3-hydroxyacyl-CoA dehydrogenase (2-Methylacetoacetyl-CoA) | (2S,3S)-3-hydroxy-2-methylbutanoyl-CoA(4-) + NAD+ ⇌ 2-methylacetoacetyl-CoA(4-) + H+ + NADH | cytosol | 1.1.1.178, 1.1.1.35 | ((g.2925.peg.96 or g.2925.peg.2581) and unknown gene) or (g.2925.peg.2581 or g.2925.peg.96) | -
FACOAL140: fatty-acid--CoA ligase (tetradecanoate) | ATP + CoA + tetradecanoate (n-C14:0) ⇌ AMP + Diphosphate + Tetradecanoyl-CoA (n-C14:0CoA) | cytosol | - | g.2925.peg.2190 or g.2925.peg.2241 or g.2925.peg.1748 or g.2925.peg.1595 or g.2925.peg.277 or g.2925.peg.1250 | -
FACOAL160: fatty-acid--CoA ligase (hexadecanoate) | ATP + CoA + Hexadecanoate (n-C16:0) ⇌ AMP + Palmitoyl-CoA (n-C16:0CoA) + Diphosphate | cytosol | 6.2.1.3 | g.2925.peg.2241 or g.2925.peg.2190 or g.2925.peg.1250 or g.2925.peg.277 or g.2925.peg.1595 or g.2925.peg.1748 | -
FACOAL161: Fatty-Acid- Coenzyme A Ligase (Hexadecenoate) | ATP + CoA + Hexadecenoate (n-C16:1) ⇌ AMP + Hexadecenoyl-CoA (n-C16:1CoA) + Diphosphate | cytosol | - | g.2925.peg.2241 or g.2925.peg.2190 or g.2925.peg.1250 or g.2925.peg.277 or g.2925.peg.1748 or g.2925.peg.1595 | -
FACOAL180: fatty-acid--CoA ligase (octadecanoate) | ATP + CoA + octadecanoate (n-C18:0) ⇌ AMP + Diphosphate + Stearoyl-CoA (n-C18:0CoA) | cytosol | 6.2.1.3 | g.2925.peg.1748 or g.2925.peg.1595 or g.2925.peg.1250 or g.2925.peg.277 or g.2925.peg.2190 or g.2925.peg.2241 | -
FACOAL181: fatty-acid--CoA ligase (octadecenoate) | ATP + CoA + octadecenoate (n-C18:1) ⇌ AMP + Octadecenoyl-CoA (n-C18:1CoA) + Diphosphate | cytosol | - | g.2925.peg.2190 or g.2925.peg.2241 or g.2925.peg.1595 or g.2925.peg.1748 or g.2925.peg.277 or g.2925.peg.1250 | -
FACOALAI15: fatty-acid--CoA ligase (ANTEISO15) | ATP + CoA + Fatty acid (Anteiso-C15:0) ⇌ fa4coa,Anteiso-C15:0 CoA Anteisopentadecanoyl-CoA + AMP + Diphosphate | cytosol | - | g.2925.peg.1748 or g.2925.peg.1595 or g.2925.peg.1250 or g.2925.peg.277 or g.2925.peg.2190 or g.2925.peg.2241 | -
FACOALAI17: fatty-acid--CoA ligase (ANTEISO17) | ATP + CoA + Fatty acid (Anteiso-C17:0) ⇌ fa12coa,Anteiso-C17:0 CoA Anteisoheptadecanoyl-CoA + AMP + Diphosphate | cytosol | - | g.2925.peg.2190 or g.2925.peg.2241 or g.2925.peg.1595 or g.2925.peg.1748 or g.2925.peg.277 or g.2925.peg.1250 | -
FACOALI14: fatty-acid--CoA ligase (ISO14) | ATP + CoA + Fatty acid (Iso-C14:0) ⇌ AMP + fa1coa,Iso-C14:0 CoA Isotetradecanoyl-CoA + Diphosphate | cytosol | - | g.2925.peg.2190 or g.2925.peg.2241 or g.2925.peg.1595 or g.2925.peg.1748 or g.2925.peg.1250 or g.2925.peg.277 | -
FACOALI15: fatty-acid--CoA ligase (ISO15) | ATP + CoA + Fatty acid (Iso-C15:0) ⇌ AMP + fa3coa,Iso-C15:0 CoA Isopentadecanoyl-CoA + Diphosphate | cytosol | - | g.2925.peg.1250 or g.2925.peg.277 or g.2925.peg.1748 or g.2925.peg.1595 or g.2925.peg.2241 or g.2925.peg.2190 | -
FACOALI16: fatty-acid--CoA ligase (ISO16) | ATP + CoA + Fatty acid (iso-C16:0) ⇌ AMP + fa6coa,Iso-C16:0 CoA Isohexadecanoyl-CoA + Diphosphate | cytosol | - | g.2925.peg.1595 or g.2925.peg.1748 or g.2925.peg.1250 or g.2925.peg.277 or g.2925.peg.2190 or g.2925.peg.2241 | -
FACOALI17: fatty-acid--CoA ligase (ISO17) | ATP + CoA + Fatty acid (Iso-C17:0) ⇌ AMP + fa11coa, Iso-C17:0 CoA Isoheptadecanoyl-CoA + Diphosphate | cytosol | - | g.2925.peg.2190 or g.2925.peg.2241 or g.2925.peg.1595 or g.2925.peg.1748 or g.2925.peg.1250 or g.2925.peg.277 | -
HACD1: 3-hydroxyacyl-CoA dehydrogenase (acetoacetyl-CoA) | Acetoacetyl-CoA + H+ + NADH ⇌ (S)-3-hydroxybutanoyl-CoA(4-) + NAD+ | cytosol | 1.1.1.35 | ((g.2925.peg.2581 or g.2925.peg.96) and unknown gene) or (g.2925.peg.2581 or g.2925.peg.96) | -
ECOAH1: 3-hydroxyacyl-CoA dehydratase (3-hydroxybutanoyl-CoA) | (S)-3-hydroxybutanoyl-CoA(4-) ⇌ crotonoyl-CoA(4-) + H2O | cytosol | 4.2.1.150, 4.2.1.17, 4.2.1.55 | g.2925.peg.96 or g.2925.peg.2581 | -
HACD2: 3-hydroxyacyl-CoA dehydrogenase (3-oxohexanoyl-CoA) | 3-Oxohexanoyl-CoA + H+ + NADH ⇌ (S)-3-Hydroxyhexanoyl-CoA + NAD+ | cytosol | 1.1.1.211, 1.1.1.35 | ((g.2925.peg.96 or g.2925.peg.2581) and unknown gene) or (g.2925.peg.96 or g.2925.peg.2581) | -
HACD3: 3-hydroxyacyl-CoA dehydrogenase (3-oxooctanoyl-CoA) | 3-Oxooctanoyl-CoA + H+ + NADH ⇌ (S)-3-Hydroxyoctanoyl-CoA + NAD+ | cytosol | 1.1.1.211, 1.1.1.35 | ((g.2925.peg.96 or g.2925.peg.2581) and unknown gene) or (g.2925.peg.2581 or g.2925.peg.96) | -
ECOAH3: 3-hydroxyacyl-CoA dehydratase (3-hydroxyoctanoyl-CoA) | (S)-3-Hydroxyoctanoyl-CoA ⇌ H2O + trans-Oct-2-enoyl-CoA | cytosol | 4.2.1.17, 4.2.1.74 | g.2925.peg.2581 or g.2925.peg.96 | -
HACD4: 3-hydroxyacyl-CoA dehydrogenase (3-oxodecanoyl-CoA) | 3-Oxodecanoyl-CoA + H+ + NADH ⇌ (S)-3-Hydroxydecanoyl-CoA + NAD+ | cytosol | 1.1.1.211, 1.1.1.35 | (unknown gene and (g.2925.peg.96 or g.2925.peg.2581)) or (g.2925.peg.96 or g.2925.peg.2581) | -
ECOAH4: 3-hydroxyacyl-CoA dehydratase (3-hydroxydecanoyl-CoA) | (S)-3-Hydroxydecanoyl-CoA ⇌ trans-Dec-2-enoyl-CoA + H2O | cytosol | 4.2.1.17, 4.2.1.74 | g.2925.peg.96 or g.2925.peg.2581 | -
HACD5: 3-hydroxyacyl-CoA dehydrogenase (3-oxododecanoyl-CoA) | 3-Oxododecanoyl-CoA + H+ + NADH ⇌ (S)-3-Hydroxydodecanoyl-CoA + NAD+ | cytosol | 1.1.1.211, 1.1.1.35 | ((g.2925.peg.2581 or g.2925.peg.96) and unknown gene) or (g.2925.peg.96 or g.2925.peg.2581) | -
ECOAH5: 3-hydroxyacyl-CoA dehydratase (3-hydroxydodecanoyl-CoA) | (S)-3-Hydroxydodecanoyl-CoA ⇌ trans-Dodec-2-enoyl-CoA + H2O | cytosol | 4.2.1.17, 4.2.1.74 | g.2925.peg.2581 or g.2925.peg.96 | -
HACD6: 3-hydroxyacyl-CoA dehydrogenase (3-oxotetradecanoyl-CoA) | 3-Oxotetradecanoyl-CoA + H+ + NADH ⇌ (S)-3-Hydroxytetradecanoyl-CoA + NAD+ | cytosol | 1.1.1.211, 1.1.1.35 | (unknown gene and (g.2925.peg.96 or g.2925.peg.2581)) or (g.2925.peg.96 or g.2925.peg.2581) | -
ECOAH6: 3-hydroxyacyl-CoA dehydratase (3-hydroxytetradecanoyl-CoA) | (S)-3-Hydroxytetradecanoyl-CoA ⇌ H2O + trans-Tetradec-2-enoyl-CoA | cytosol | 4.2.1.17, 4.2.1.74 | g.2925.peg.96 or g.2925.peg.2581 | -
HACD7: 3-hydroxyacyl-CoA dehydrogenase (3-oxohexadecanoyl-CoA) | 3-oxopalmitoyl-CoA(4-) + H+ + NADH ⇌ (S)-3-Hydroxyhexadecanoyl-CoA + NAD+ | cytosol | 1.1.1.211, 1.1.1.35 | (unknown gene and (g.2925.peg.96 or g.2925.peg.2581)) or (g.2925.peg.2581 or g.2925.peg.96) | -
ECOAH7: 3-hydroxyacyl-CoA dehydratase (3-hydroxyhexadecanoyl-CoA) | (S)-3-Hydroxyhexadecanoyl-CoA ⇌ H2O + trans-Hexadec-2-enoyl-CoA | cytosol | 4.2.1.17, 4.2.1.74 | g.2925.peg.96 or g.2925.peg.2581 | -
HADPCOADH3: 3-hydroxyadipyl-CoA dehydrogenase (NADH) | (3S)-3-Hydroxyadipyl-CoA + NAD+ → H+ + NADH + 3-Oxoadipyl-CoA | cytosol | 1.1.1.157, 1.1.1.35 | (unknown gene and (g.2925.peg.96 or g.2925.peg.2581)) or (g.2925.peg.96 or g.2925.peg.2581) | -